Pathway: Carbon fixation pathways in prokaryotes - Legionella pneumophila subsp. pneumophila Philadelphia 1 (serogroup 1)
KEGG pathway lpn00720
Organism: Legionella pneumophila subsp. pneumophila Philadelphia 1 (serogroup 1) (Prokaryotes > Bacteria > other Gammaproteobacteria > Legionella)
Projected from a reference pathway through KEGG orthologs, so not all of it need apply to this organism.
Class: Metabolism > Energy metabolism

[Phosphate acetyltransferase-acetate kinase pathway, acetyl-CoA => acetate (module M00579, complete in this genome)]
Step 1: Acetyl-CoA <=> Acetyl phosphate. Acetyl-CoA + Orthophosphate <=> CoA + Acetyl phosphate (R00230, EC 2.3.1.8). Catalysed by phosphate acetyltransferase: lpg2261.
Step 2: Acetyl phosphate <=> Acetate. ATP + Acetate <=> ADP + Acetyl phosphate (R00315, EC 2.7.2.1). Catalysed by acetate kinase: ackA2 (lpg2262).

[Reductive citrate cycle (Arnon-Buchanan cycle) (module M00173, partly present)]
Step 1: Acetyl-CoA => Pyruvate. 2 Reduced ferredoxin + Acetyl-CoA + CO2 + 2 H+ <=> 2 Oxidized ferredoxin + Pyruvate + CoA (R01196, EC 1.2.7.11). Catalysed by 2-oxoglutarate/2-oxoacid ferredoxin oxidoreductase subunit alpha: lpg0947; 2-oxoglutarate/2-oxoacid ferredoxin oxidoreductase subunit beta: korB (lpg0948).
Step 2: Pyruvate => Phosphoenolpyruvate. ATP + Pyruvate + H2O <=> AMP + Phosphoenolpyruvate + Orthophosphate (R00199, EC 2.7.9.2). Catalysed by pyruvate, water dikinase: lpg0805.
Step 3: Phosphoenolpyruvate => Oxaloacetate. Orthophosphate + Oxaloacetate <=> H2O + Phosphoenolpyruvate + CO2 (R00345, EC 4.1.1.31). Catalysed by phosphoenolpyruvate carboxylase: capP (lpg1607).
- Alternative to steps 2-3: Pyruvate => Oxaloacetate. ATP + Pyruvate + HCO3- <=> ADP + Orthophosphate + Oxaloacetate (R00344, EC 6.4.1.1). Catalysed by pyruvate carboxylase subunit A: lpg2664; pyruvate carboxylase subunit B: lpg0466.
Step 4: Oxaloacetate => (S)-Malate. (S)-Malate + NAD+ <=> Oxaloacetate + NADH + H+ (R00342, EC 1.1.1.37). Catalysed by malate dehydrogenase: mdh (lpg2352).
Step 5: (S)-Malate <=> Fumarate. (S)-Malate <=> Fumarate + H2O (R01082, EC 4.2.1.2). Catalysed by fumarate hydratase, class II: fum (lpg2937).
Step 6: Fumarate <=> Succinate. Quinone + Succinate <=> Hydroquinone + Fumarate (R02164, EC 1.3.5.1). Catalysed by succinate dehydrogenase flavoprotein subunit: sdhA (lpg0530); succinate dehydrogenase iron-sulfur subunit: sdhB (lpg0531); succinate dehydrogenase cytochrome b subunit: sdhC (lpg0528); succinate dehydrogenase membrane anchor subunit: sdhD (lpg0529).
Step 7: Succinate => Succinyl-CoA. ATP + Succinate + CoA <=> ADP + Orthophosphate + Succinyl-CoA (R00405, EC 6.2.1.5). Catalysed by succinyl-CoA synthetase alpha subunit: sucD (lpg0535); succinyl-CoA synthetase beta subunit: sucC (lpg0534).
Step 8: Succinyl-CoA => 2-Oxoglutarate. 2 Reduced ferredoxin + Succinyl-CoA + CO2 + 2 H+ <=> 2 Oxidized ferredoxin + 2-Oxoglutarate + CoA (R01197, EC 1.2.7.11, 1.2.7.3). Catalysed by 2-oxoglutarate/2-oxoacid ferredoxin oxidoreductase subunit alpha: lpg0947; 2-oxoglutarate/2-oxoacid ferredoxin oxidoreductase subunit beta: korB.
Step 9: 2-Oxoglutarate => Isocitrate. Isocitrate + NADP+ <=> 2-Oxoglutarate + CO2 + NADPH + H+ (R00267, EC 1.1.1.42). Catalysed by isocitrate dehydrogenase: icd (lpg0816).
Step 10: Isocitrate => cis-Aconitate. Isocitrate <=> cis-Aconitate + H2O (R01900, EC 4.2.1.3). Catalysed by aconitate hydratase: acnA (lpg1690).
Step 11: cis-Aconitate => Citrate. Citrate <=> cis-Aconitate + H2O (R01325, EC 4.2.1.3). Catalysed by aconitate hydratase: acnA.
Step 12: Citrate => (3S)-Citryl-CoA. Reaction R01322. No gene is listed for this step.
Step 13: (3S)-Citryl-CoA => Oxaloacetate + Acetyl-CoA. Reaction R00354. No gene is listed for this step.

[Further reactions]
- Acetyl-CoA => Malonyl-CoA. ATP + Acetyl-CoA + HCO3- <=> ADP + Orthophosphate + Malonyl-CoA (R00742, EC 6.4.1.2). Catalysed by acetyl-CoA carboxylase, biotin carboxylase subunit: accC (lpg0462); acetyl-CoA carboxylase carboxyl transferase subunit alpha: accA (lpg0785); acetyl-CoA carboxylase carboxyl transferase subunit beta: accD (lpg1341); acetyl-CoA carboxylase biotin carboxyl carrier protein: lpg0463.
- Acetoacetyl-CoA => Acetyl-CoA. 2 Acetyl-CoA <=> CoA + Acetoacetyl-CoA (R00238, EC 2.3.1.9). Catalysed by acetyl-CoA C-acetyltransferase: atoB (lpg1825), lpg1597.
- 10-Formyltetrahydrofolate => 5,10-Methenyltetrahydrofolate. 5,10-Methenyltetrahydrofolate + H2O <=> 10-Formyltetrahydrofolate + H+ (R01655, EC 3.5.4.9). Catalysed by methylenetetrahydrofolate dehydrogenase (NADP+) / methenyltetrahydrofolate cyclohydrolase: folD (lpg1297).
- 5,10-Methenyltetrahydrofolate => 5,10-Methylenetetrahydrofolate. 5,10-Methylenetetrahydrofolate + NADP+ <=> 5,10-Methenyltetrahydrofolate + NADPH (R01220, EC 1.5.1.5). Catalysed by methylenetetrahydrofolate dehydrogenase (NADP+) / methenyltetrahydrofolate cyclohydrolase: folD.
- Acetate => Acetyl-CoA. ATP + Acetate + CoA <=> AMP + Diphosphate + Acetyl-CoA (R00235, EC 6.2.1.1). Catalysed by acetyl-CoA synthetase: acsB (lpg0127).

[Modules complete in this genome]
- Phosphate acetyltransferase-acetate kinase pathway, acetyl-CoA => acetate (M00579)
